One subsystem of GCA_003086385 (mjrimon/Sulfolobus-panGEM), a genome-scale metabolic model of an organism or community that the file does not name: 3 reactions and 1 gene.
The model file names no subsystems; reactions are grouped by the subsystem or pathway that their identifiers have in BiGG, VMH, KEGG or MetaCyc, so a group may be only a fragment of its pathway.

- ATP + CoA + Acetate → H+ + PPi + AMP + Acetyl-CoA in the cytosol. Acetate:CoA ligase (AMP-forming) (EC 6.2.1.1), encoded by gp_WP_062421136_1.
- ATP + Acetate → PPi + Acetyl adenylate in the cytosol. ATP:acetate adenylyltransferase (EC 6.2.1.1), encoded by gp_WP_062421136_1.
- CoA + Acetyl adenylate → H+ + AMP + Acetyl-CoA in the cytosol. acetyl adenylate:CoA acetyltransferase (EC 6.2.1.1), encoded by gp_WP_062421136_1.

Subsystem: colupulone and cohumulone biosynthesis